CoA synthesis in Blautia nov ERR1022340
Subsystem of AGORA2 Blautia nov ERR1022340, a genome-scale metabolic model of Blautia nov ERR1022340, version 2.01. It holds 8 reactions and 9 genes.

reaction | equation | compartment | EC | gene rule | PMID
ACPS1: acyl-carrier protein synthase | apoprotein + Coenzyme A => acyl carrier protein + proton + adenosine 3,5-bismonophosphate(4-) | cytosol | 2.7.8.7 | - | -
DPRr: 2 dehydropantoate 2 reductase | 2-Dehydropantoate + proton + Nicotinamide adenine dinucleotide phosphate - reduced <=> Nicotinamide adenine dinucleotide phosphate + (R)-Pantoate | cytosol | 1.1.1.169 | ERR1022340.contigs.RAST.CDS.592 or (ERR1022340.contigs.RAST.CDS.2909 or ERR1022340.contigs.RAST.CDS.2873 or ERR1022340.contigs.RAST.CDS.329 or ERR1022340.contigs.RAST.CDS.330) | -
PNTK: Pantothenate Kinase | ATP + (R)-Pantothenate => D-4-Phosphopantothenate + ADP + proton | cytosol | 2.7.1.33 | ERR1022340.contigs.RAST.CDS.1135 | -
PPNCL3: Phosphopantothenate-Cysteine Ligase | D-4-Phosphopantothenate + ATP + L-cysteine => N-((R)-4-Phosphopantothenoyl)-L-cysteine + AMP + proton + Diphosphate | cytosol | 6.3.2.-, 6.3.2.5 | ERR1022340.contigs.RAST.CDS.1137 | -
PPCDC: Phosphopantothenoylcysteine Decarboxylase | N-((R)-4-Phosphopantothenoyl)-L-cysteine + proton => Carbon dioxide + Pantetheine 4-phosphate | cytosol | 4.1.1.36 | ERR1022340.contigs.RAST.CDS.1137 and ERR1022340.contigs.RAST.CDS.1137 | -
PTPAT: Phosphopantetheine Adenylyltransferase (Ec 2.7.7.3) | ATP + proton + Pantetheine 4-phosphate => Dephospho-CoA + Diphosphate | cytosol | - | ERR1022340.contigs.RAST.CDS.3051 | -
DPCOAK: Dephospho Coenzyme A Kinase | ATP + Dephospho-CoA => ADP + Coenzyme A + proton | cytosol | 2.7.1.24 | ERR1022340.contigs.RAST.CDS.2944 | -
r0671: (R)-4-Phosphopantothenate:L-Cysteine Ligase Ec:6.3.2.5 | D-4-Phosphopantothenate + CTP + L-cysteine => N-((R)-4-Phosphopantothenoyl)-L-cysteine + CMP + proton + Diphosphate | cytosol | 6.3.2.5 | ERR1022340.contigs.RAST.CDS.1137 | -